MetaCyc:NAD(P)/NADPH interconversion in Arabidopsis thaliana
Subsystem of Model Exported from COBRA Toolbox (emilpaulitz/PCM), a genome-scale metabolic model of Arabidopsis thaliana. It holds 3 reactions and 8 genes.

reaction | equation | compartment | EC | gene rule | PMID
NADPH:NAD+ oxidoreductase | NAD+ + NADPH ⇌ NADH + NADP+ | chloroplast | 1.6.1.1, 1.6.1.2, 1.6.1.3 | - | -
NADP+ 2'-phosphohydrolase | H2O, water + NADP+ → NAD+ + Orthophosphate | chloroplast | 3.1.3.108 | GRMZM5G839422_T01.CDS or GRMZM2G110063_T01.CDS or GRMZM2G110063_T02.CDS | -
ATP:NADH 2'-phosphotransferase | Adenosine 5-triphosphate + NADH → NADPH + Adenosine 5-diphosphate + H+, proton | chloroplast | 2.7.1.86 | Potri.001G256100 or Potri.009G051500 or Potri.T085300 or Potri.011G104400 or Potri.T085900 | -

Genes: GRMZM5G839422_T01.CDS, GRMZM2G110063_T01.CDS, GRMZM2G110063_T02.CDS, Potri.001G256100, Potri.009G051500, Potri.T085300, Potri.011G104400, Potri.T085900